Lipopolysaccharide biosynthesis in Porphyromonas sp. HMSC065F10
Subsystem of 1739394.0 (lanl/friendlyNets), a genome-scale metabolic model of Porphyromonas sp. HMSC065F10. It holds 18 reactions and 9 genes.
The model file names no subsystems; reactions are grouped by the subsystem or pathway that their identifiers have in BiGG, VMH, KEGG or MetaCyc, so a group may be only a fragment of its pathway.

reaction | equation | compartment | EC | gene rule | PMID
rxn06729_c0: (R)-3-Hydroxytetradecanoly-[acyl-carrier-protein]:UDP-N-acetyl-glucosamine 3-O-(3-hydroxytetradecanoyl)transferase | UDP-N-acetylglucosamine + H+ + HMA => UDP-3-O-(beta-hydroxymyristoyl)-N-acetylglucosamine + ACP | cytosol | 2.3.1.129 | WP_070466942.1 or WP_070464447.1 | -
rxn03146_c0: UDP-3-O-[(3R)-3-hydroxymyristoyl]-N-acetylglucosamine amidohydrolase | UDP-3-O-(beta-hydroxymyristoyl)-N-acetylglucosamine + H2O <=> Acetate + UDP-3-O-(beta-hydroxymyristoyl)-D-glucosamine | cytosol | 3.5.1.108 | WP_070464564.1 | -
rxn06723_c0: (3R)-3-hydroxymyristoyl-[acyl-carrier protein]:UDP-3-O-[(3R)-3-hydroxymyristoyl]-alpha-D-glucosamine N-acetyltransferase | UDP-3-O-(beta-hydroxymyristoyl)-D-glucosamine + HMA => UDP-2,3-bis(3-hydroxytetradecanoyl)glucosamine + ACP | cytosol | 2.3.1.191 | WP_070464446.1 | -
rxn03159_c0: UDP-2,3-bis(3-hydroxytetradecanoyl)glucosamine:2,3-bis-(3-hydroxytetradecanoyl)-alpha-D-glucosaminyl-1-phosphate 2,3-bis(3-hydroxytetradecanoyl)-glucosaminyltransferase | UDP-2,3-bis(3-hydroxytetradecanoyl)glucosamine + Lipid X <=> UDP + Lipid A disaccharide | cytosol | 2.4.1.182 | WP_070466063.1 | -
rxn03181_c0: ATP:2,3,2',3'-tetrakis(3-hydroxytetradecanoyl)-D-glucosaminyl-beta-D-1,6-glucosaminyl-alpha-phosphate 4-O'-phosphotransferase | Lipid A disaccharide + ATP => Lipid IV(A) + ADP + H+ | cytosol | 2.7.1.130 | WP_070466412.1 | -
rxn03182_c0: CMP-3-deoxy-D-manno-oct-2-ulosonate:lipid IVA 3-deoxy-D-manno-oct-2-ulosonate transferase | CMP-KDO + Lipid IV(A) => CMP + H+ + KDO-lipid IV(A) | cytosol | 2.4.99.12 | - | -
rxn03439_c0: CMP-3-deoxy-D-manno-oct-2-ulosonate:(KDO)-lipid IVA 3-deoxy-D-manno-oct-2-ulosonate transferase | KDO-lipid IV(A) + CMP-KDO => CMP + H+ + kdo2-lipid iva | cytosol | 2.4.99.13 | - | -
rxn06865_c0: Endotoxin Synthesis (lauroyl transferase) | kdo2-lipid iva + Dodecanoyl-ACP => Lauroyl-KDO2-lipid IV(A) + ACP | cytosol | 2.3.1.-, 2.3.1.241 | WP_083289729.1 | -
rxn06848_c0: Endotoxin Synthesis (myristoyl transferase) | Lauroyl-KDO2-lipid IV(A) + Myristoyl-ACP => kdo2-lipid a + ACP | cytosol | 2.3.1.- | - | -
rxn03130_c0: UDP-2,3-bis[(3R)-3-hydroxymyristoyl]-alpha-D-glucosamine 2,3-bis[(3R)-3-hydroxymyristoyl]-beta-D-glucosaminyl 1-phosphate phosphohydrolase | H2O + UDP-2,3-bis(3-hydroxytetradecanoyl)glucosamine => 2 H+ + UMP + Lipid X | cytosol | 3.6.1.54 | WP_070466427.1 | -
rxn02331_c0: phosphoenolpyruvate:D-arabinose-5-phosphate C-(1-carboxyvinyl)transferase (phosphate-hydrolysing, 2-carboxy-2-oxoethyl-forming) | H2O + Phosphoenolpyruvate + D-Arabinose5-phosphate => Phosphate + 3-Deoxy-D-manno-octulosonate8-phosphate | cytosol | 2.5.1.55, 4.1.2.16 | - | -
rxn02404_c0: 3-Deoxy-D-manno-octulosonate-8-phosphate 8-phosphohydrolase | 3-Deoxy-D-manno-octulosonate8-phosphate + H2O => KDO + Phosphate | cytosol | 3.1.3.45 | WP_070467616.1 | -
rxn02405_c0: CTP:3-deoxy-D-manno-octulosonate cytidylyltransferase | CTP + KDO => PPi + H+ + CMP-KDO | cytosol | 2.7.7.38 | - | -
rxn03917_c0: D-glycero-beta-D-manno-heptose-7-phosphate aldose-ketose-isomerase | Sedoheptulose7-phosphate => D-Glycero-D-manno-heptose7-phosphate | cytosol | 5.3.1.28 | - | -
rxn03918_c0: ATP:D-glycero-beta-D-manno-heptose 7-phosphate 1-phosphotransferase | D-Glycero-D-manno-heptose7-phosphate + ATP => D-Glycero-D-manno-heptose1-7-bisphosphate + ADP + H+ | cytosol | 2.7.1.167 | - | -
rxn03919_c0: D-glycero-beta-D-manno-heptose 1,7-bisphosphate 7-phosphohydrolase | H2O + D-Glycero-D-manno-heptose1-7-bisphosphate => D-Glycero-D-manno-heptose1-phosphate + Phosphate | cytosol | 3.1.3.82 | - | -
rxn03916_c0: ATP:D-glycero-beta-D-manno-heptose 1-phosphate adenylyltransferase | ATP + D-Glycero-D-manno-heptose1-phosphate => ADP-D-glycero-D-manno-heptose + PPi | cytosol | 2.7.7.70 | - | -
rxn03511_c0: ADP-D-glycero-D-manno-heptose 6-epimerase | ADP-D-glycero-D-manno-heptose => ADP-L-glycero-D-manno-heptose | cytosol | 5.1.3.20 | - | -

Genes: WP_070466412.1, WP_070467616.1, WP_070466063.1, WP_070464446.1, WP_070464564.1, WP_083289729.1, WP_070466942.1, WP_070464447.1, WP_070466427.1